Organism: Homo sapiens
Location: Cytoplasm; Peripheral membrane protein; Peripheral membrane protein; Endoplasmic reticulum membrane; Golgi apparatus; Golgi stack membrane; Cleavage furrow; Midbody; Lipid droplet
General function: Involved in metal ion binding
Specific function: Regulates RHOA activity, and plays a role in cytoskeleton remodeling. Necessary for normal completion of cytokinesis. Plays a role in maintaining normal diacylglycerol levels in the Golgi apparatus. Binds phosphatidyl inositol phosphates (in vitro). May catalyze the transfer of phosphatidylinositol and phosphatidylcholine between membranes. Necessary for maintaining the normal structure of the endoplasmic reticulum and the Golgi apparatus. Required for protein export from the endoplasmic reticulum and the Golgi. Binds calcium ions
Domains: DDHD (PF02862), IP_trans (PF02121), LNS2 (PF08235)

Associated metabolites:
Phosphatidylinositol-3,4,5-trisphosphate; PI(16:0/16:0); PI(16:0/16:1(9Z)); PI(16:0/16:2(9Z,12Z)); PI(16:0/18:0); PI(16:0/18:1(11Z)); PI(16:0/18:1(9Z)); PI(16:0/18:2(9Z,12Z)); PI(16:0/20:0); PI(16:0/20:2(11Z,14Z)); PI(16:0/20:3(5Z,8Z,11Z)); PI(16:0/20:3(8Z,11Z,14Z)); PI(16:0/20:4(5Z,8Z,11Z,14Z)); PI(16:0/20:4(8Z,11Z,14Z,17Z)); PI(16:0/22:2(13Z,16Z)); PI(16:0/22:3(10Z,13Z,16Z)); PI(16:0/22:4(10Z,13Z,16Z,19Z)); PI(16:0/22:4(7Z,10Z,13Z,16Z)); PI(16:0/22:5(4Z,7Z,10Z,13Z,16Z)); PI(16:0/22:5(7Z,10Z,13Z,16Z,19Z)); PI(16:1(9Z)/16:0); PI(16:1(9Z)/16:1(9Z)); PI(16:1(9Z)/18:0); PI(16:1(9Z)/18:1(11Z)); PI(16:1(9Z)/18:1(9Z)); PI(16:2(9Z,12Z)/16:0); PI(16:2(9Z,12Z)/18:0); PI(16:2(9Z,12Z)/22:3(10Z,13Z,16Z)); PI(18:0/16:0); PI(18:0/16:1(9Z)); PI(18:0/16:2(9Z,12Z)); PI(18:0/18:0); PI(18:0/18:2(9Z,12Z)); PI(18:0/18:3(6Z,9Z,12Z)); PI(18:0/18:3(9Z,12Z,15Z)); PI(18:0/20:2(11Z,14Z)); PI(18:0/20:3(5Z,8Z,11Z)); PI(18:0/20:3(8Z,11Z,14Z)); PI(18:0/20:4(5Z,8Z,11Z,14Z)); PI(18:0/20:4(8Z,11Z,14Z,17Z)); PI(18:0/22:4(10Z,13Z,16Z,19Z)); PI(18:0/22:4(7Z,10Z,13Z,16Z)); PI(18:0/22:5(4Z,7Z,10Z,13Z,16Z)); PI(18:0/22:5(7Z,10Z,13Z,16Z,19Z)); PI(18:0/22:6(4Z,7Z,10Z,13Z,16Z,19Z)); PI(18:1(11Z)/16:0); PI(18:1(11Z)/16:1(9Z)); PI(18:1(11Z)/18:1(11Z)); PI(18:1(11Z)/18:1(9Z)); PI(18:1(11Z)/18:2(9Z,12Z)); PI(18:1(11Z)/18:3(6Z,9Z,12Z)); PI(18:1(11Z)/18:3(9Z,12Z,15Z)); PI(18:1(11Z)/20:1(11Z)); PI(18:1(11Z)/20:3(5Z,8Z,11Z)); PI(18:1(11Z)/20:3(8Z,11Z,14Z)); PI(18:1(11Z)/20:4(5Z,8Z,11Z,14Z)); PI(18:1(11Z)/20:4(8Z,11Z,14Z,17Z)); PI(18:1(9Z)/16:0); PI(18:1(9Z)/16:1(9Z)); PI(18:1(9Z)/18:1(11Z)); PI(18:1(9Z)/18:1(9Z)); PI(18:1(9Z)/18:2(9Z,12Z)); PI(18:1(9Z)/18:3(6Z,9Z,12Z)); PI(18:1(9Z)/18:3(9Z,12Z,15Z)); PI(18:1(9Z)/20:1(11Z)); PI(18:1(9Z)/20:3(5Z,8Z,11Z)); PI(18:1(9Z)/20:3(8Z,11Z,14Z)); PI(18:1(9Z)/20:4(5Z,8Z,11Z,14Z)); PI(18:1(9Z)/20:4(8Z,11Z,14Z,17Z)); PI(18:2(9Z,12Z)/16:0); PI(18:2(9Z,12Z)/18:0); PI(18:2(9Z,12Z)/18:1(11Z)); PI(18:2(9Z,12Z)/18:1(9Z)); PI(18:2(9Z,12Z)/18:2(9Z,12Z)); PI(18:2(9Z,12Z)/20:0); PI(18:2(9Z,12Z)/20:1(11Z)); PI(18:2(9Z,12Z)/20:2(11Z,14Z)); PI(18:2(9Z,12Z)/20:3(5Z,8Z,11Z)); PI(18:2(9Z,12Z)/20:3(8Z,11Z,14Z)); PI(18:2(9Z,12Z)/22:2(13Z,16Z)); PI(18:2(9Z,12Z)/22:3(10Z,13Z,16Z)); PI(18:3(6Z,9Z,12Z)/18:0); PI(18:3(6Z,9Z,12Z)/18:1(11Z)); PI(18:3(6Z,9Z,12Z)/18:1(9Z)); PI(18:3(6Z,9Z,12Z)/22:3(10Z,13Z,16Z)); PI(18:3(9Z,12Z,15Z)/18:0); PI(18:3(9Z,12Z,15Z)/18:1(11Z)); PI(18:3(9Z,12Z,15Z)/18:1(9Z)); PI(18:3(9Z,12Z,15Z)/22:3(10Z,13Z,16Z)); PI(20:0/16:0); PI(20:0/18:2(9Z,12Z)); PI(20:0/20:3(8Z,11Z,14Z)); PI(20:0/20:4(5Z,8Z,11Z,14Z)); PI(20:1(11Z)/18:1(11Z)); PI(20:1(11Z)/18:1(9Z)); PI(20:1(11Z)/18:2(9Z,12Z)); PI(20:1(11Z)/20:4(5Z,8Z,11Z,14Z)); PI(20:1(11Z)/20:4(8Z,11Z,14Z,17Z)); PI(20:2(11Z,14Z)/16:0); PI(20:2(11Z,14Z)/18:0); PI(20:2(11Z,14Z)/18:2(9Z,12Z)); PI(20:2(11Z,14Z)/20:2(11Z,14Z)); PI(20:3(5Z,8Z,11Z)/16:0); PI(20:3(5Z,8Z,11Z)/18:0); PI(20:3(5Z,8Z,11Z)/18:1(11Z)); PI(20:3(5Z,8Z,11Z)/18:1(9Z)); PI(20:3(5Z,8Z,11Z)/18:2(9Z,12Z)); PI(20:3(5Z,8Z,11Z)/20:3(5Z,8Z,11Z)); PI(20:3(5Z,8Z,11Z)/20:3(8Z,11Z,14Z)); PI(20:3(8Z,11Z,14Z)/16:0); PI(20:3(8Z,11Z,14Z)/18:0); PI(20:3(8Z,11Z,14Z)/18:1(11Z)); PI(20:3(8Z,11Z,14Z)/18:1(9Z)); PI(20:3(8Z,11Z,14Z)/18:2(9Z,12Z)); PI(20:3(8Z,11Z,14Z)/20:3(5Z,8Z,11Z)); PI(20:3(8Z,11Z,14Z)/20:3(8Z,11Z,14Z)); PI(20:4(5Z,8Z,11Z,14Z)/16:0); PI(20:4(5Z,8Z,11Z,14Z)/18:0); PI(20:4(5Z,8Z,11Z,14Z)/18:1(11Z)); PI(20:4(5Z,8Z,11Z,14Z)/18:1(9Z)); PI(20:4(5Z,8Z,11Z,14Z)/20:0); PI(20:4(5Z,8Z,11Z,14Z)/20:1(11Z)); PI(20:4(8Z,11Z,14Z,17Z)/16:0); PI(20:4(8Z,11Z,14Z,17Z)/18:0); PI(20:4(8Z,11Z,14Z,17Z)/18:1(11Z)); PI(20:4(8Z,11Z,14Z,17Z)/18:1(9Z)); PI(20:4(8Z,11Z,14Z,17Z)/20:0); PI(20:4(8Z,11Z,14Z,17Z)/20:1(11Z)); PI(22:2(13Z,16Z)/16:0); PI(22:2(13Z,16Z)/18:2(9Z,12Z)); PI(22:3(10Z,13Z,16Z)/16:0); PI(22:3(10Z,13Z,16Z)/16:2(9Z,12Z)); PI(22:3(10Z,13Z,16Z)/18:2(9Z,12Z)); PI(22:3(10Z,13Z,16Z)/18:3(6Z,9Z,12Z)); PI(22:3(10Z,13Z,16Z)/18:3(9Z,12Z,15Z)); PI(22:4(10Z,13Z,16Z,19Z)/16:0); PI(22:4(10Z,13Z,16Z,19Z)/18:0); PI(22:4(7Z,10Z,13Z,16Z)/16:0); PI(22:4(7Z,10Z,13Z,16Z)/18:0); PI(22:5(4Z,7Z,10Z,13Z,16Z)/16:0); PI(22:5(4Z,7Z,10Z,13Z,16Z)/18:0); PI(22:5(7Z,10Z,13Z,16Z,19Z)/16:0); PI(22:5(7Z,10Z,13Z,16Z,19Z)/18:0); PI(22:6(4Z,7Z,10Z,13Z,16Z,19Z)/18:0); PIP(16:0/22:4(10Z,13Z,16Z,19Z)); PIP(16:0/18:0); PIP(16:0/18:1(11Z)); PIP[3'](16:0/18:1(9Z)); PIP(16:0/18:2(9Z,12Z)); PIP(16:0/20:1(11Z)); PIP(16:0/20:2(11Z,14Z)); PIP(16:0/20:3(5Z,8Z,11Z)); PIP(16:0/20:3(8Z,11Z,14Z)); PIP(16:0/20:4(5Z,8Z,11Z,14Z)); PIP(16:0/20:4(8Z,11Z,14Z,17Z)); PIP(16:0/22:2(13Z,16Z)); PIP(16:0/22:4(7Z,10Z,13Z,16Z)); PIP(16:0/22:5(4Z,7Z,10Z,13Z,16Z)); PIP(16:0/22:5(7Z,10Z,13Z,16Z,19Z)); PIP(16:1(9Z)/16:1(9Z)); PIP(16:1(9Z)/18:0); PIP(16:1(9Z)/18:1(11Z)); PIP(16:1(9Z)/18:1(9Z)); PIP(16:2(9Z,12Z)/16:0); PIP(16:2(9Z,12Z)/18:0); PIP(16:2(9Z,12Z)/22:3(10Z,13Z,16Z)); PIP(18:0/16:0); PIP(18:0/16:1(9Z)); PIP(18:0/16:2(9Z,12Z)); PIP(18:0/18:1(11Z)); PIP(18:0/18:1(9Z)); PIP(18:0/18:2(9Z,12Z)); PIP(18:0/18:3(6Z,9Z,12Z)); PIP(18:0/18:3(9Z,12Z,15Z)); PIP(18:0/20:3(5Z,8Z,11Z)); PIP(18:0/20:3(8Z,11Z,14Z)); PIP(18:0/20:4(5Z,8Z,11Z,14Z)); PIP(18:0/20:4(8Z,11Z,14Z,17Z)); PIP(18:1(11Z)/16:0); PIP(18:1(11Z)/16:1(9Z)); PIP(18:1(11Z)/18:0); PIP(18:1(11Z)/18:1(11Z)); PIP(18:1(11Z)/18:1(9Z)); PIP(18:1(11Z)/18:2(9Z,12Z)); PIP(18:1(11Z)/18:3(6Z,9Z,12Z)); PIP(18:1(11Z)/20:3(5Z,8Z,11Z)); PIP(18:1(11Z)/20:3(8Z,11Z,14Z)); PIP(18:1(11Z)/20:4(5Z,8Z,11Z,14Z)); PIP(18:1(11Z)/20:4(8Z,11Z,14Z,17Z)); PIP(18:1(15Z)/20:1(11Z)); PIP(18:1(9Z)/16:0); PIP(18:1(9Z)/16:1(9Z)); PIP(18:1(9Z)/18:0); PIP(18:1(9Z)/18:1(11Z)); PIP(18:1(9Z)/18:1(9Z)); PIP(18:1(9Z)/18:2(9Z,12Z)); PIP(18:1(9Z)/20:1(11Z)); PIP(18:1(9Z)/20:3(5Z,8Z,11Z)); PIP(18:1(9Z)/20:3(8Z,11Z,14Z)); PIP(18:1(9Z)/20:4(5Z,8Z,11Z,14Z)); PIP(18:1(9Z)/20:4(8Z,11Z,14Z,17Z)); PIP(18:1(9Z)/18:3(6Z,9Z,12Z)); PIP(18:2(9Z,12Z)/16:0); PIP(18:2(9Z,12Z)/18:0); PIP(18:2(9Z,12Z)/18:1(11Z)); PIP(18:2(9Z,12Z)/18:1(9Z)); PIP(18:2(9Z,12Z)/18:2(9Z,12Z)); PIP(18:2(9Z,12Z)/20:0); PIP(18:2(9Z,12Z)/20:1(11Z)); PIP(18:2(9Z,12Z)/20:2(11Z,14Z)); PIP(18:2(9Z,12Z)/20:3(5Z,8Z,11Z)); PIP(18:2(9Z,12Z)/20:3(8Z,11Z,14Z)); PIP(18:3(6Z,9Z,12Z)/18:0); PIP(18:3(6Z,9Z,12Z)/18:1(11Z)); PIP(18:3(6Z,9Z,12Z)/18:1(9Z)); PIP(18:3(9Z,12Z,15Z)/18:0); PIP(20:0/18:2(9Z,12Z)); PIP(20:1(11Z)/16:0); PIP(20:1(11Z)/18:1(11Z)); PIP(20:1(11Z)/18:1(9Z)); PIP(20:1(11Z)/18:2(9Z,12Z)); PIP(20:2(11Z,14Z)/18:0); PIP(20:2(11Z,14Z)/16:0); PIP(20:2(11Z,14Z)/18:2(9Z,12Z)); PIP(20:3(5Z,8Z,11Z)/16:0); PIP(20:3(5Z,8Z,11Z)/18:0); PIP(20:3(5Z,8Z,11Z)/18:1(11Z)); PIP(20:3(5Z,8Z,11Z)/18:1(9Z)); PIP(20:3(5Z,8Z,11Z)/18:2(9Z,12Z)); PIP(20:3(8Z,11Z,14Z)/16:0); PIP(20:3(8Z,11Z,14Z)/18:0); PIP(20:3(8Z,11Z,14Z)/18:1(11Z)); PIP(20:3(8Z,11Z,14Z)/18:1(9Z)); PIP(20:3(8Z,11Z,14Z)/18:2(9Z,12Z)); PIP(20:4(5Z,8Z,11Z,14Z)/16:0); PIP(20:4(5Z,8Z,11Z,14Z)/18:0); PIP(20:4(5Z,8Z,11Z,14Z)/18:1(11Z)); PIP(20:4(5Z,8Z,11Z,14Z)/18:1(9Z)); PIP(20:4(8Z,11Z,14Z,17Z)/16:0); PIP(20:4(8Z,11Z,14Z,17Z)/18:0); PIP(20:4(8Z,11Z,14Z,17Z)/18:1(11Z)); PIP(20:4(8Z,11Z,14Z,17Z)/18:1(9Z)); PIP(22:2(13Z,16Z)/16:0); PIP(22:3(10Z,13Z,16Z)/16:2(9Z,12Z)); PIP(22:4(10Z,13Z,16Z,19Z)/16:0); PIP(22:4(7Z,10Z,13Z,16Z)/16:0); PIP(22:5(4Z,7Z,10Z,13Z,16Z)/16:0); PIP(22:5(7Z,10Z,13Z,16Z,19Z)/16:0); PIP2(16:0/16:0); PIP2(16:0/16:1(9Z)); PIP2(16:0/16:2(9Z,12Z)); PIP2(16:0/18:0); PIP2(16:0/18:1(11Z)); PIP2(16:0/18:1(9Z)); PIP2(16:0/18:2(9Z,12Z)); PIP2(16:0/20:1(11Z)); PIP2(16:0/20:2(11Z,14Z)); PIP2(16:0/20:3(5Z,8Z,11Z)); PIP2(16:0/20:3(8Z,11Z,14Z)); PIP2(16:0/20:4(5Z,8Z,11Z,14Z)); PIP2(16:0/20:4(8Z,11Z,14Z,17Z)); PIP2(16:0/22:2(13Z,16Z)); PIP2(16:0/22:3(10Z,13Z,16Z)); PIP2(16:0/22:4(10Z,13Z,16Z,19Z)); PIP2(16:0/22:4(7Z,10Z,13Z,16Z)); PIP2(16:0/22:5(4Z,7Z,10Z,13Z,16Z)); PIP2(16:0/22:5(7Z,10Z,13Z,16Z,19Z)); PIP2(16:1(9Z)/16:0); PIP2(16:1(9Z)/16:1(9Z)); PIP2(16:1(9Z)/18:0); PIP2(16:1(9Z)/18:1(11Z)); PIP2(16:1(9Z)/18:1(9Z)); PIP2(16:2(9Z,12Z)/16:0); PIP2(16:2(9Z,12Z)/18:0); PIP2(16:2(9Z,12Z)/22:3(10Z,13Z,16Z)); PIP2(18:0/16:0); PIP2(18:0/16:1(9Z)); PIP2(18:0/16:2(9Z,12Z)); PIP2(18:0/18:1(11Z)); PIP2(18:0/18:1(9Z)); PIP2(18:0/18:2(9Z,12Z)); PIP2(18:0/18:3(6Z,9Z,12Z)); PIP2(18:0/18:3(9Z,12Z,15Z)); PIP2(18:0/20:2(11Z,14Z)); PIP2(18:0/20:3(5Z,8Z,11Z)); PIP2(18:0/20:3(8Z,11Z,14Z)); PIP2(18:0/20:4(5Z,8Z,11Z,14Z)); PIP2(18:0/20:4(8Z,11Z,14Z,17Z)); PIP2(18:1(11Z)/16:0); PIP2(18:1(11Z)/16:1(9Z)); PIP2(18:1(11Z)/18:0); PIP2(18:1(11Z)/18:1(11Z)); PIP2(18:1(11Z)/18:1(9Z)); PIP2(18:1(11Z)/18:2(9Z,12Z)); PIP2(18:1(11Z)/18:3(6Z,9Z,12Z)); PIP2(18:1(11Z)/18:3(9Z,12Z,15Z)); PIP2(18:1(11Z)/20:1(11Z)); PIP2(18:1(11Z)/20:3(5Z,8Z,11Z)); PIP2(18:1(11Z)/20:3(8Z,11Z,14Z)); PIP2(18:1(11Z)/20:4(5Z,8Z,11Z,14Z)); PIP2(18:1(11Z)/20:4(8Z,11Z,14Z,17Z)); PIP2(18:1(9Z)/16:0); PIP2(18:1(9Z)/16:1(9Z)); PIP2(18:1(9Z)/18:0); PIP2(18:1(9Z)/18:1(11Z)); PIP2(18:1(9Z)/18:1(9Z)); PIP2(18:1(9Z)/18:2(9Z,12Z)); PIP2(18:1(9Z)/18:3(6Z,9Z,12Z)); PIP2(18:1(9Z)/18:3(9Z,12Z,15Z)); PIP2(18:1(9Z)/20:1(11Z)); PIP2(18:1(9Z)/20:3(5Z,8Z,11Z)); PIP2(18:1(9Z)/20:3(8Z,11Z,14Z)); PIP2(18:1(9Z)/20:4(5Z,8Z,11Z,14Z)); PIP2(18:1(9Z)/20:4(8Z,11Z,14Z,17Z)); PIP2(18:2(9Z,12Z)/16:0); PIP2(18:2(9Z,12Z)/18:0); PIP2(18:2(9Z,12Z)/18:1(11Z)); PIP2(18:2(9Z,12Z)/18:1(9Z)); PIP2(18:2(9Z,12Z)/18:2(9Z,12Z)); PIP2(18:2(9Z,12Z)/20:0); PIP2(18:2(9Z,12Z)/20:1(11Z)); PIP2(18:2(9Z,12Z)/20:2(11Z,14Z)); PIP2(18:2(9Z,12Z)/20:3(5Z,8Z,11Z)); PIP2(18:2(9Z,12Z)/20:3(8Z,11Z,14Z)); PIP2(18:3(6Z,9Z,12Z)/18:0); PIP2(18:3(6Z,9Z,12Z)/18:1(11Z)); PIP2(18:3(6Z,9Z,12Z)/18:1(9Z)); PIP2(18:3(9Z,12Z,15Z)/18:0); PIP2(18:3(9Z,12Z,15Z)/18:1(11Z)); PIP2(18:3(9Z,12Z,15Z)/18:1(9Z)); PIP2(20:0/18:2(9Z,12Z)); PIP2(20:1(11Z)/16:0); PIP2(20:1(11Z)/18:1(11Z)); PIP2(20:1(11Z)/18:1(9Z)); PIP2(20:1(11Z)/18:2(9Z,12Z)); PIP2(20:2(11Z,14Z)/16:0); PIP2(20:2(11Z,14Z)/18:0); PIP2(20:2(11Z,14Z)/18:2(9Z,12Z)); PIP2(20:3(5Z,8Z,11Z)/16:0); PIP2(20:3(5Z,8Z,11Z)/18:0); PIP2(20:3(5Z,8Z,11Z)/18:1(11Z)); PIP2(20:3(5Z,8Z,11Z)/18:1(9Z)); PIP2(20:3(5Z,8Z,11Z)/18:2(9Z,12Z)); PIP2(20:3(8Z,11Z,14Z)/16:0); PIP2(20:3(8Z,11Z,14Z)/18:0); PIP2(20:3(8Z,11Z,14Z)/18:1(11Z)); PIP2(20:3(8Z,11Z,14Z)/18:1(9Z)); PIP2(20:3(8Z,11Z,14Z)/18:2(9Z,12Z)); PIP2(20:4(5Z,8Z,11Z,14Z)/16:0); PIP2(20:4(5Z,8Z,11Z,14Z)/18:0); PIP2(20:4(5Z,8Z,11Z,14Z)/18:1(11Z)); PIP2(20:4(5Z,8Z,11Z,14Z)/18:1(9Z)); PIP2(20:4(8Z,11Z,14Z,17Z)/16:0); PIP2(20:4(8Z,11Z,14Z,17Z)/18:0); PIP2(20:4(8Z,11Z,14Z,17Z)/18:1(11Z)); PIP2(20:4(8Z,11Z,14Z,17Z)/18:1(9Z)); PIP2(22:2(13Z,16Z)/16:0); PIP2(22:3(10Z,13Z,16Z)/16:0); PIP2(22:3(10Z,13Z,16Z)/16:2(9Z,12Z)); PIP2(22:4(10Z,13Z,16Z,19Z)/16:0); PIP2(22:4(7Z,10Z,13Z,16Z)/16:0); PIP2(22:5(4Z,7Z,10Z,13Z,16Z)/16:0); PIP2(22:5(7Z,10Z,13Z,16Z,19Z)/16:0); PIP3(16:0/16:0); PIP3(16:0/16:1(9Z)); PIP3(16:0/18:1(11Z)); PIP3(16:0/18:1(9Z)); PIP3(18:0/16:1(9Z)); PIP3(18:0/18:1(11Z)); PIP3(18:0/18:1(9Z)); PIP3(18:1(11Z)/18:1(11Z)); PIP3(18:1(11Z)/18:1(9Z)); PIP3(18:1(11Z)/20:3(5Z,8Z,11Z)); PIP3(18:1(11Z)/20:3(8Z,11Z,14Z)); PIP3(18:1(9Z)/18:1(11Z)); PIP3(18:1(9Z)/18:1(9Z)); PIP3(18:1(9Z)/20:3(5Z,8Z,11Z)); PIP3(18:1(9Z)/20:3(8Z,11Z,14Z)); PIP3(18:2(9Z,12Z)/20:1(11Z)); Calcium; DG(14:0/14:0/0:0); DG(14:0/14:1(9Z)/0:0); DG(14:0/15:0/0:0); DG(14:0/16:0/0:0); DG(14:0/16:1(9Z)/0:0); DG(14:0/18:0/0:0); DG(14:0/18:1(11Z)/0:0); DG(14:0/18:1(9Z)/0:0); DG(14:0/18:2(9Z,12Z)/0:0); DG(14:0/18:3(6Z,9Z,12Z)/0:0); DG(14:0/18:3(9Z,12Z,15Z)/0:0); DG(14:0/18:4(6Z,9Z,12Z,15Z)/0:0); DG(14:0/20:0/0:0); DG(14:0/20:1(11Z)/0:0); DG(14:0/20:2(11Z,14Z)/0:0); DG(14:0/20:3(5Z,8Z,11Z)/0:0); DG(14:0/20:3(8Z,11Z,14Z)/0:0); DG(14:0/20:4(5Z,8Z,11Z,14Z)/0:0); DG(14:0/20:4(8Z,11Z,14Z,17Z)/0:0); DG(14:0/20:5(5Z,8Z,11Z,14Z,17Z)/0:0); DG(14:0/22:0/0:0); DG(14:0/22:1(13Z)/0:0); DG(14:0/22:2(13Z,16Z)/0:0); DG(14:0/22:4(7Z,10Z,13Z,16Z)/0:0); DG(14:0/22:5(4Z,7Z,10Z,13Z,16Z)/0:0); DG(14:0/22:5(7Z,10Z,13Z,16Z,19Z)/0:0); DG(14:0/22:6(4Z,7Z,10Z,13Z,16Z,19Z)/0:0); DG(14:0/24:0/0:0); DG(14:0/24:1(15Z)/0:0); DG(14:1(9Z)/14:0/0:0); DG(14:1(9Z)/14:1(9Z)/0:0); DG(14:1(9Z)/15:0/0:0); DG(14:1(9Z)/16:0/0:0); DG(14:1(9Z)/16:1(9Z)/0:0); DG(14:1(9Z)/18:0/0:0); DG(14:1(9Z)/18:1(11Z)/0:0); DG(14:1(9Z)/18:1(9Z)/0:0); DG(14:1(9Z)/18:2(9Z,12Z)/0:0); DG(14:1(9Z)/18:3(6Z,9Z,12Z)/0:0); DG(14:1(9Z)/18:3(9Z,12Z,15Z)/0:0); DG(14:1(9Z)/18:4(6Z,9Z,12Z,15Z)/0:0); DG(14:1(9Z)/20:0/0:0); DG(14:1(9Z)/20:1(11Z)/0:0); DG(14:1(9Z)/20:2(11Z,14Z)/0:0); DG(14:1(9Z)/20:3(5Z,8Z,11Z)/0:0); DG(14:1(9Z)/20:3(8Z,11Z,14Z)/0:0); DG(14:1(9Z)/20:4(5Z,8Z,11Z,14Z)/0:0); DG(14:1(9Z)/20:4(8Z,11Z,14Z,17Z)/0:0); DG(14:1(9Z)/20:5(5Z,8Z,11Z,14Z,17Z)/0:0); DG(14:1(9Z)/22:0/0:0); DG(14:1(9Z)/22:1(13Z)/0:0); DG(14:1(9Z)/22:2(13Z,16Z)/0:0); DG(14:1(9Z)/22:4(7Z,10Z,13Z,16Z)/0:0); DG(14:1(9Z)/22:5(4Z,7Z,10Z,13Z,16Z)/0:0); DG(14:1(9Z)/22:5(7Z,10Z,13Z,16Z,19Z)/0:0); DG(14:1(9Z)/22:6(4Z,7Z,10Z,13Z,16Z,19Z)/0:0); DG(14:1(9Z)/24:0/0:0); DG(14:1(9Z)/24:1(15Z)/0:0); DG(15:0/14:0/0:0); DG(15:0/14:1(9Z)/0:0); DG(15:0/15:0/0:0); DG(15:0/16:0/0:0); DG(15:0/16:1(9Z)/0:0); DG(15:0/18:0/0:0); DG(15:0/18:1(11Z)/0:0); DG(15:0/18:1(9Z)/0:0); DG(15:0/18:2(9Z,12Z)/0:0); DG(15:0/18:3(6Z,9Z,12Z)/0:0); DG(15:0/18:3(9Z,12Z,15Z)/0:0); DG(15:0/18:4(6Z,9Z,12Z,15Z)/0:0); DG(15:0/20:0/0:0); DG(15:0/20:1(11Z)/0:0); DG(15:0/20:2(11Z,14Z)/0:0); DG(15:0/20:3(5Z,8Z,11Z)/0:0); DG(15:0/20:3(8Z,11Z,14Z)/0:0); DG(15:0/20:4(5Z,8Z,11Z,14Z)/0:0); DG(15:0/20:4(8Z,11Z,14Z,17Z)/0:0); DG(15:0/20:5(5Z,8Z,11Z,14Z,17Z)/0:0); DG(15:0/22:0/0:0); DG(15:0/22:1(13Z)/0:0); DG(15:0/22:2(13Z,16Z)/0:0); DG(15:0/22:4(7Z,10Z,13Z,16Z)/0:0); DG(15:0/22:5(4Z,7Z,10Z,13Z,16Z)/0:0); DG(15:0/22:5(7Z,10Z,13Z,16Z,19Z)/0:0); DG(15:0/22:6(4Z,7Z,10Z,13Z,16Z,19Z)/0:0); DG(15:0/24:0/0:0); DG(15:0/24:1(15Z)/0:0); DG(16:0/14:0/0:0); DG(16:0/14:1(9Z)/0:0); DG(16:0/15:0/0:0); DG(16:0/16:0/0:0); DG(16:0/16:1(9Z)/0:0); DG(16:0/18:0/0:0); DG(16:0/18:1(11Z)/0:0); DG(16:0/18:1(9Z)/0:0); DG(16:0/18:2(9Z,12Z)/0:0); DG(16:0/18:3(6Z,9Z,12Z)/0:0); DG(16:0/18:3(9Z,12Z,15Z)/0:0); DG(16:0/18:4(6Z,9Z,12Z,15Z)/0:0); DG(16:0/20:0/0:0); DG(16:0/20:1(11Z)/0:0); DG(16:0/20:2(11Z,14Z)/0:0); DG(16:0/20:3(5Z,8Z,11Z)/0:0); DG(16:0/20:3(8Z,11Z,14Z)/0:0); DG(16:0/20:4(5Z,8Z,11Z,14Z)/0:0); DG(16:0/20:4(8Z,11Z,14Z,17Z)/0:0); DG(16:0/20:5(5Z,8Z,11Z,14Z,17Z)/0:0); DG(16:0/22:0/0:0); DG(16:0/22:1(13Z)/0:0); DG(16:0/22:2(13Z,16Z)/0:0); DG(16:0/22:4(7Z,10Z,13Z,16Z)/0:0); DG(16:0/22:5(4Z,7Z,10Z,13Z,16Z)/0:0); DG(16:0/22:5(7Z,10Z,13Z,16Z,19Z)/0:0); DG(16:0/22:6(4Z,7Z,10Z,13Z,16Z,19Z)/0:0); DG(16:0/24:0/0:0); DG(16:0/24:1(15Z)/0:0); DG(16:1(9Z)/14:0/0:0); DG(16:1(9Z)/14:1(9Z)/0:0); DG(16:1(9Z)/15:0/0:0); DG(16:1(9Z)/16:0/0:0); DG(16:1(9Z)/16:1(9Z)/0:0); DG(16:1(9Z)/18:0/0:0); DG(16:1(9Z)/18:1(11Z)/0:0); DG(16:1(9Z)/18:1(9Z)/0:0); DG(16:1(9Z)/18:2(9Z,12Z)/0:0); DG(16:1(9Z)/18:3(6Z,9Z,12Z)/0:0); DG(16:1(9Z)/18:3(9Z,12Z,15Z)/0:0); DG(16:1(9Z)/18:4(6Z,9Z,12Z,15Z)/0:0); DG(16:1(9Z)/20:0/0:0); DG(16:1(9Z)/20:1(11Z)/0:0); DG(16:1(9Z)/20:2(11Z,14Z)/0:0); DG(16:1(9Z)/20:3(5Z,8Z,11Z)/0:0); DG(16:1(9Z)/20:3(8Z,11Z,14Z)/0:0); DG(16:1(9Z)/20:4(5Z,8Z,11Z,14Z)/0:0); DG(16:1(9Z)/20:4(8Z,11Z,14Z,17Z)/0:0); DG(16:1(9Z)/20:5(5Z,8Z,11Z,14Z,17Z)/0:0); DG(16:1(9Z)/22:0/0:0); DG(16:1(9Z)/22:1(13Z)/0:0); DG(16:1(9Z)/22:2(13Z,16Z)/0:0); DG(16:1(9Z)/22:4(7Z,10Z,13Z,16Z)/0:0); DG(16:1(9Z)/22:5(4Z,7Z,10Z,13Z,16Z)/0:0); DG(16:1(9Z)/22:5(7Z,10Z,13Z,16Z,19Z)/0:0); DG(16:1(9Z)/22:6(4Z,7Z,10Z,13Z,16Z,19Z)/0:0); DG(16:1(9Z)/24:0/0:0); DG(16:1(9Z)/24:1(15Z)/0:0); DG(18:0/14:0/0:0); DG(18:0/14:1(9Z)/0:0); DG(18:0/15:0/0:0); DG(18:0/16:0/0:0); DG(18:0/16:1(9Z)/0:0); DG(18:0/18:0/0:0); DG(18:0/18:1(11Z)/0:0); DG(18:0/18:1(9Z)/0:0); DG(18:0/18:2(9Z,12Z)/0:0); DG(18:0/18:3(6Z,9Z,12Z)/0:0); DG(18:0/18:3(9Z,12Z,15Z)/0:0); DG(18:0/18:4(6Z,9Z,12Z,15Z)/0:0); DG(18:0/20:0/0:0); DG(18:0/20:1(11Z)/0:0); DG(18:0/20:2(11Z,14Z)/0:0); DG(18:0/20:3(5Z,8Z,11Z)/0:0); DG(18:0/20:3(8Z,11Z,14Z)/0:0); DG(18:0/20:4(5Z,8Z,11Z,14Z)/0:0); DG(18:0/20:4(8Z,11Z,14Z,17Z)/0:0); DG(18:0/20:5(5Z,8Z,11Z,14Z,17Z)/0:0); DG(18:0/22:0/0:0); DG(18:0/22:1(13Z)/0:0); DG(18:0/22:2(13Z,16Z)/0:0); DG(18:0/22:4(7Z,10Z,13Z,16Z)/0:0); DG(18:0/22:5(4Z,7Z,10Z,13Z,16Z)/0:0); DG(18:0/22:5(7Z,10Z,13Z,16Z,19Z)/0:0); DG(18:0/22:6(4Z,7Z,10Z,13Z,16Z,19Z)/0:0); DG(18:0/24:0/0:0); DG(18:0/24:1(15Z)/0:0); DG(18:1(11Z)/14:0/0:0); DG(18:1(11Z)/14:1(9Z)/0:0); DG(18:1(11Z)/15:0/0:0); DG(18:1(11Z)/16:0/0:0); DG(18:1(11Z)/16:1(9Z)/0:0); DG(18:1(11Z)/18:0/0:0); DG(18:1(11Z)/18:1(11Z)/0:0); DG(18:1(11Z)/18:1(9Z)/0:0); DG(18:1(11Z)/18:2(9Z,12Z)/0:0); DG(18:1(11Z)/18:3(6Z,9Z,12Z)/0:0); DG(18:1(11Z)/18:3(9Z,12Z,15Z)/0:0); DG(18:1(11Z)/18:4(6Z,9Z,12Z,15Z)/0:0); DG(18:1(11Z)/20:0/0:0); DG(18:1(11Z)/20:1(11Z)/0:0); DG(18:1(11Z)/20:2(11Z,14Z)/0:0); DG(18:1(11Z)/20:3(5Z,8Z,11Z)/0:0); DG(18:1(11Z)/20:3(8Z,11Z,14Z)/0:0); DG(18:1(11Z)/20:4(5Z,8Z,11Z,14Z)/0:0); DG(18:1(11Z)/20:4(8Z,11Z,14Z,17Z)/0:0); DG(18:1(11Z)/20:5(5Z,8Z,11Z,14Z,17Z)/0:0); DG(18:1(11Z)/22:0/0:0); DG(18:1(11Z)/22:1(13Z)/0:0); DG(18:1(11Z)/22:2(13Z,16Z)/0:0); DG(18:1(11Z)/22:4(7Z,10Z,13Z,16Z)/0:0); DG(18:1(11Z)/22:5(4Z,7Z,10Z,13Z,16Z)/0:0); DG(18:1(11Z)/22:5(7Z,10Z,13Z,16Z,19Z)/0:0); DG(18:1(11Z)/22:6(4Z,7Z,10Z,13Z,16Z,19Z)/0:0); DG(18:1(11Z)/24:0/0:0); DG(18:1(11Z)/24:1(15Z)/0:0); DG(18:1(9Z)/14:0/0:0); DG(18:1(9Z)/14:1(9Z)/0:0); DG(18:1(9Z)/15:0/0:0); DG(18:1(9Z)/16:0/0:0); DG(18:1(9Z)/16:1(9Z)/0:0); DG(18:1(9Z)/18:0/0:0); DG(18:1(9Z)/18:1(11Z)/0:0); DG(18:1(9Z)/18:1(9Z)/0:0); DG(18:1(9Z)/18:2(9Z,12Z)/0:0); DG(18:1(9Z)/18:3(6Z,9Z,12Z)/0:0); DG(18:1(9Z)/18:3(9Z,12Z,15Z)/0:0); DG(18:1(9Z)/18:4(6Z,9Z,12Z,15Z)/0:0); DG(18:1(9Z)/20:0/0:0); DG(18:1(9Z)/20:1(11Z)/0:0); DG(18:1(9Z)/20:2(11Z,14Z)/0:0); DG(18:1(9Z)/20:3(5Z,8Z,11Z)/0:0); DG(18:1(9Z)/20:3(8Z,11Z,14Z)/0:0); DG(18:1(9Z)/20:4(5Z,8Z,11Z,14Z)/0:0); DG(18:1(9Z)/20:4(8Z,11Z,14Z,17Z)/0:0); DG(18:1(9Z)/20:5(5Z,8Z,11Z,14Z,17Z)/0:0); DG(18:1(9Z)/22:0/0:0); DG(18:1(9Z)/22:1(13Z)/0:0); DG(18:1(9Z)/22:2(13Z,16Z)/0:0); DG(18:1(9Z)/22:4(7Z,10Z,13Z,16Z)/0:0); DG(18:1(9Z)/22:5(4Z,7Z,10Z,13Z,16Z)/0:0); DG(18:1(9Z)/22:5(7Z,10Z,13Z,16Z,19Z)/0:0); DG(18:1(9Z)/22:6(4Z,7Z,10Z,13Z,16Z,19Z)/0:0); DG(18:1(9Z)/24:0/0:0); DG(18:1(9Z)/24:1(15Z)/0:0); DG(18:2(9Z,12Z)/14:0/0:0); DG(18:2(9Z,12Z)/14:1(9Z)/0:0); DG(18:2(9Z,12Z)/15:0/0:0); DG(18:2(9Z,12Z)/16:0/0:0); DG(18:2(9Z,12Z)/16:1(9Z)/0:0); DG(18:2(9Z,12Z)/18:0/0:0); DG(18:2(9Z,12Z)/18:1(11Z)/0:0); DG(18:2(9Z,12Z)/18:1(9Z)/0:0); DG(18:2(9Z,12Z)/18:2(9Z,12Z)/0:0); DG(18:2(9Z,12Z)/18:3(6Z,9Z,12Z)/0:0); DG(18:2(9Z,12Z)/18:3(9Z,12Z,15Z)/0:0); DG(18:2(9Z,12Z)/18:4(6Z,9Z,12Z,15Z)/0:0); DG(18:2(9Z,12Z)/20:0/0:0); DG(18:2(9Z,12Z)/20:1(11Z)/0:0); DG(18:2(9Z,12Z)/20:2(11Z,14Z)/0:0); DG(18:2(9Z,12Z)/20:3(5Z,8Z,11Z)/0:0); DG(18:2(9Z,12Z)/20:3(8Z,11Z,14Z)/0:0); DG(18:2(9Z,12Z)/20:4(5Z,8Z,11Z,14Z)/0:0); DG(18:2(9Z,12Z)/20:4(8Z,11Z,14Z,17Z)/0:0); DG(18:2(9Z,12Z)/20:5(5Z,8Z,11Z,14Z,17Z)/0:0); DG(18:2(9Z,12Z)/22:0/0:0); DG(18:2(9Z,12Z)/22:1(13Z)/0:0); DG(18:2(9Z,12Z)/22:2(13Z,16Z)/0:0); DG(18:2(9Z,12Z)/22:4(7Z,10Z,13Z,16Z)/0:0); DG(18:2(9Z,12Z)/22:5(4Z,7Z,10Z,13Z,16Z)/0:0); DG(18:2(9Z,12Z)/22:5(7Z,10Z,13Z,16Z,19Z)/0:0); DG(18:2(9Z,12Z)/22:6(4Z,7Z,10Z,13Z,16Z,19Z)/0:0); DG(18:2(9Z,12Z)/24:0/0:0); DG(18:2(9Z,12Z)/24:1(15Z)/0:0); DG(18:3(6Z,9Z,12Z)/14:0/0:0); DG(18:3(6Z,9Z,12Z)/14:1(9Z)/0:0); DG(18:3(6Z,9Z,12Z)/15:0/0:0); DG(18:3(6Z,9Z,12Z)/16:0/0:0); DG(18:3(6Z,9Z,12Z)/16:1(9Z)/0:0); DG(18:3(6Z,9Z,12Z)/18:0/0:0); DG(18:3(6Z,9Z,12Z)/18:1(11Z)/0:0); DG(18:3(6Z,9Z,12Z)/18:1(9Z)/0:0); DG(18:3(6Z,9Z,12Z)/18:2(9Z,12Z)/0:0); DG(18:3(6Z,9Z,12Z)/18:3(6Z,9Z,12Z)/0:0); DG(18:3(6Z,9Z,12Z)/18:3(9Z,12Z,15Z)/0:0); DG(18:3(6Z,9Z,12Z)/18:4(6Z,9Z,12Z,15Z)/0:0); DG(18:3(6Z,9Z,12Z)/20:0/0:0); DG(18:3(6Z,9Z,12Z)/20:1(11Z)/0:0); DG(18:3(6Z,9Z,12Z)/20:2(11Z,14Z)/0:0); DG(18:3(6Z,9Z,12Z)/20:3(5Z,8Z,11Z)/0:0); DG(18:3(6Z,9Z,12Z)/20:3(8Z,11Z,14Z)/0:0); DG(18:3(6Z,9Z,12Z)/20:4(5Z,8Z,11Z,14Z)/0:0); DG(18:3(6Z,9Z,12Z)/20:4(8Z,11Z,14Z,17Z)/0:0); DG(18:3(6Z,9Z,12Z)/20:5(5Z,8Z,11Z,14Z,17Z)/0:0); DG(18:3(6Z,9Z,12Z)/22:0/0:0); DG(18:3(6Z,9Z,12Z)/22:1(13Z)/0:0); DG(18:3(6Z,9Z,12Z)/22:2(13Z,16Z)/0:0); DG(18:3(6Z,9Z,12Z)/22:4(7Z,10Z,13Z,16Z)/0:0); DG(18:3(6Z,9Z,12Z)/22:5(4Z,7Z,10Z,13Z,16Z)/0:0); DG(18:3(6Z,9Z,12Z)/22:5(7Z,10Z,13Z,16Z,19Z)/0:0); DG(18:3(6Z,9Z,12Z)/22:6(4Z,7Z,10Z,13Z,16Z,19Z)/0:0); DG(18:3(6Z,9Z,12Z)/24:0/0:0); DG(18:3(6Z,9Z,12Z)/24:1(15Z)/0:0); DG(18:3(9Z,12Z,15Z)/14:0/0:0); DG(18:3(9Z,12Z,15Z)/14:1(9Z)/0:0); DG(18:3(9Z,12Z,15Z)/15:0/0:0); DG(18:3(9Z,12Z,15Z)/16:0/0:0); DG(18:3(9Z,12Z,15Z)/16:1(9Z)/0:0); DG(18:3(9Z,12Z,15Z)/18:0/0:0); DG(18:3(9Z,12Z,15Z)/18:1(11Z)/0:0); DG(18:3(9Z,12Z,15Z)/18:1(9Z)/0:0); DG(18:3(9Z,12Z,15Z)/18:2(9Z,12Z)/0:0); DG(18:3(9Z,12Z,15Z)/18:3(6Z,9Z,12Z)/0:0); DG(18:3(9Z,12Z,15Z)/18:3(9Z,12Z,15Z)/0:0); DG(18:3(9Z,12Z,15Z)/18:4(6Z,9Z,12Z,15Z)/0:0); DG(18:3(9Z,12Z,15Z)/20:0/0:0); DG(18:3(9Z,12Z,15Z)/20:1(11Z)/0:0); DG(18:3(9Z,12Z,15Z)/20:2(11Z,14Z)/0:0); DG(18:3(9Z,12Z,15Z)/20:3(5Z,8Z,11Z)/0:0); DG(18:3(9Z,12Z,15Z)/20:3(8Z,11Z,14Z)/0:0); DG(18:3(9Z,12Z,15Z)/20:4(5Z,8Z,11Z,14Z)/0:0); DG(18:3(9Z,12Z,15Z)/20:4(8Z,11Z,14Z,17Z)/0:0); DG(18:3(9Z,12Z,15Z)/20:5(5Z,8Z,11Z,14Z,17Z)/0:0); DG(18:3(9Z,12Z,15Z)/22:0/0:0); DG(18:3(9Z,12Z,15Z)/22:1(13Z)/0:0); DG(18:3(9Z,12Z,15Z)/22:2(13Z,16Z)/0:0); DG(18:3(9Z,12Z,15Z)/22:4(7Z,10Z,13Z,16Z)/0:0); DG(18:3(9Z,12Z,15Z)/22:5(4Z,7Z,10Z,13Z,16Z)/0:0); DG(18:3(9Z,12Z,15Z)/22:5(7Z,10Z,13Z,16Z,19Z)/0:0); DG(18:3(9Z,12Z,15Z)/22:6(4Z,7Z,10Z,13Z,16Z,19Z)/0:0); DG(18:3(9Z,12Z,15Z)/24:0/0:0); DG(18:3(9Z,12Z,15Z)/24:1(15Z)/0:0); DG(18:4(6Z,9Z,12Z,15Z)/14:0/0:0); DG(18:4(6Z,9Z,12Z,15Z)/14:1(9Z)/0:0); DG(18:4(6Z,9Z,12Z,15Z)/15:0/0:0); DG(18:4(6Z,9Z,12Z,15Z)/16:0/0:0); DG(18:4(6Z,9Z,12Z,15Z)/16:1(9Z)/0:0); DG(18:4(6Z,9Z,12Z,15Z)/18:0/0:0); DG(18:4(6Z,9Z,12Z,15Z)/18:1(11Z)/0:0); DG(18:4(6Z,9Z,12Z,15Z)/18:1(9Z)/0:0); DG(18:4(6Z,9Z,12Z,15Z)/18:2(9Z,12Z)/0:0); DG(18:4(6Z,9Z,12Z,15Z)/18:3(6Z,9Z,12Z)/0:0); DG(18:4(6Z,9Z,12Z,15Z)/18:3(9Z,12Z,15Z)/0:0); DG(18:4(6Z,9Z,12Z,15Z)/18:4(6Z,9Z,12Z,15Z)/0:0); DG(18:4(6Z,9Z,12Z,15Z)/20:0/0:0); DG(18:4(6Z,9Z,12Z,15Z)/20:1(11Z)/0:0); DG(18:4(6Z,9Z,12Z,15Z)/20:2(11Z,14Z)/0:0); DG(18:4(6Z,9Z,12Z,15Z)/20:3(5Z,8Z,11Z)/0:0); DG(18:4(6Z,9Z,12Z,15Z)/20:3(8Z,11Z,14Z)/0:0); DG(18:4(6Z,9Z,12Z,15Z)/20:4(5Z,8Z,11Z,14Z)/0:0); DG(18:4(6Z,9Z,12Z,15Z)/20:4(8Z,11Z,14Z,17Z)/0:0); DG(18:4(6Z,9Z,12Z,15Z)/20:5(5Z,8Z,11Z,14Z,17Z)/0:0); DG(18:4(6Z,9Z,12Z,15Z)/22:0/0:0); DG(18:4(6Z,9Z,12Z,15Z)/22:1(13Z)/0:0); DG(18:4(6Z,9Z,12Z,15Z)/22:2(13Z,16Z)/0:0); DG(18:4(6Z,9Z,12Z,15Z)/22:4(7Z,10Z,13Z,16Z)/0:0); DG(18:4(6Z,9Z,12Z,15Z)/22:5(4Z,7Z,10Z,13Z,16Z)/0:0); DG(18:4(6Z,9Z,12Z,15Z)/22:5(7Z,10Z,13Z,16Z,19Z)/0:0); DG(18:4(6Z,9Z,12Z,15Z)/22:6(4Z,7Z,10Z,13Z,16Z,19Z)/0:0); DG(18:4(6Z,9Z,12Z,15Z)/24:0/0:0); DG(18:4(6Z,9Z,12Z,15Z)/24:1(15Z)/0:0); DG(20:0/14:0/0:0); DG(20:0/14:1(9Z)/0:0); DG(20:0/15:0/0:0); DG(20:0/16:0/0:0); DG(20:0/16:1(9Z)/0:0); DG(20:0/18:0/0:0); DG(20:0/18:1(11Z)/0:0); DG(20:0/18:1(9Z)/0:0); DG(20:0/18:2(9Z,12Z)/0:0); DG(20:0/18:3(6Z,9Z,12Z)/0:0); DG(20:0/18:3(9Z,12Z,15Z)/0:0); DG(20:0/18:4(6Z,9Z,12Z,15Z)/0:0); DG(20:0/20:0/0:0); DG(20:0/20:1(11Z)/0:0); DG(20:0/20:2(11Z,14Z)/0:0); DG(20:0/20:3(5Z,8Z,11Z)/0:0); DG(20:0/20:3(8Z,11Z,14Z)/0:0); DG(20:0/20:4(5Z,8Z,11Z,14Z)/0:0); DG(20:0/20:4(8Z,11Z,14Z,17Z)/0:0); DG(20:0/20:5(5Z,8Z,11Z,14Z,17Z)/0:0); DG(20:0/22:0/0:0); DG(20:0/22:1(13Z)/0:0); DG(20:0/22:2(13Z,16Z)/0:0); DG(20:0/22:4(7Z,10Z,13Z,16Z)/0:0); DG(20:0/22:5(4Z,7Z,10Z,13Z,16Z)/0:0); DG(20:0/22:5(7Z,10Z,13Z,16Z,19Z)/0:0); DG(20:0/22:6(4Z,7Z,10Z,13Z,16Z,19Z)/0:0); DG(20:0/24:0/0:0); DG(20:0/24:1(15Z)/0:0); DG(20:1(11Z)/14:0/0:0); DG(20:1(11Z)/14:1(9Z)/0:0); DG(20:1(11Z)/15:0/0:0)

Protein: Membrane-associated phosphatidylinositol transfer protein 1 (gene PITPNM1, UniProt O00562, HMDBP07336, locus 11q13); also called Drosophila retinal degeneration B homolog, NIR-2, PITPnm 1, Phosphatidylinositol transfer protein, membrane-associated 1, Pyk2 N-terminal domain-interacting receptor 2 (part 1 of 12)